One subsystem of Path2Models BMID000000142558, a genome-scale metabolic model of Bacillus amyloliquefaciens IT-45: 7 reactions and 12 genes.
The model assigns no subsystems; reactions are grouped by the KEGG pathway of their KEGG reaction, so a group may be only a fragment of its pathway. Arrows are two-way because the pipeline did not curate directions.

1. L-Glutamine amidohydrolase, EC 1.4.1.13, 1.4.7.1, 3.5.1.2, 3.5.1.38, 4.3.3.6, 6.3.5.4, 6.3.5.5
   H2O + L-glutamine zwitterion <=> NH4(+) + L-glutamate  (intracellular)
   Genes: KSO_012030 or KSO_018260 or KSO_010700

2. L-glutamate:NAD+ oxidoreductase (deaminating), EC 1.4.1.2, 1.4.1.3, 1.4.1.4
   H2O + NAD(+) + L-glutamate <=> H(+) + NADH(2-) + NH4(+) + 2-oxoglutarate  (intracellular)
   Genes: KSO_001565 or KSO_008855 or KSO_009160 or KSO_010055 or KSO_010060 or KSO_014975

3. L-Glutamate:NADP+ oxidoreductase (deaminating), EC 1.4.1.13, 1.4.1.2, 1.4.1.3, 1.4.1.4
   H2O + NADP(+) + L-glutamate <=> H(+) + NH4(+) + 2-oxoglutarate + NADPH  (intracellular)
   Genes: KSO_001565 or KSO_008855 or KSO_009160 or KSO_010055 or KSO_010060 or KSO_014975

4. D-Glutamine amidohydrolase, EC 3.5.1.2, 3.5.1.35, 3.5.1.38
   NH4(+) + D-glutamate <=> D-glutamine + H2O  (intracellular)
   Genes: KSO_012030 or KSO_018260

5. glutamate racemase, EC 5.1.1.3
   L-glutamate <=> D-glutamate  (intracellular)
   Genes: KSO_006320

6. UDP-N-acetylmuramoyl-L-alanine:D-glutamate ligase(ADP-forming), EC 6.3.2.9
   H(+) + ADP + phosphate + UDP-N-acetylmuramoyl-L-alanyl-D-glutamate(4-) <=> UDP-N-acetylmuramoyl-L-alaninate(3-) + ATP + D-glutamate  (intracellular)
   Genes: KSO_011835

7. UDP-N-acetylmuramate:L-alanine ligase (ADP-forming), EC 6.3.2.8
   H(+) + UDP-N-acetylmuramoyl-L-alaninate(3-) + ADP + phosphate <=> ATP + L-alanine zwitterion + UDP-N-acetyl-alpha-D-muramate  (intracellular)
   Genes: KSO_005595

Subsystem: D-Glutamine and D-glutamate metabolism